# Pentose and glucuronate interconversions - Bifidobacterium animalis subsp. lactis AD011
KEGG pathway bla00040
Organism: Bifidobacterium animalis subsp. lactis AD011 (Prokaryotes > Bacteria > Actinomycetota > Bifidobacterium)
Derived from the reference map by orthology, which does not show that the pathway is active here.
Class: Metabolism > Carbohydrate metabolism

Reactions
UDP-glucose <=> UDP-glucuronate. UDP-glucose + H2O + 2 NAD+ <=> UDP-glucuronate + 2 NADH + 2 H+ (R00286, EC 1.1.1.22). Catalysed by UDPglucose 6-dehydrogenase: BLA_0593.
D-Xylulose <=> D-Xylulose 5-phosphate. ATP + D-Xylulose <=> ADP + D-Xylulose 5-phosphate (R01639, EC 2.7.1.17). Catalysed by xylulokinase: xylB (BLA_1052).
D-Glucose 1-phosphate => UDP-glucose. UTP + D-Glucose 1-phosphate <=> Diphosphate + UDP-glucose (R00289, EC 2.7.7.9). Catalysed by UTP--glucose-1-phosphate uridylyltransferase: ugpA (BLA_1330).
D-Xylose <=> D-Xylulose (R01432, EC 5.3.1.5). Catalysed by xylose isomerase: xylA (BLA_0485).
D-Ribulose 5-phosphate <=> D-Xylulose 5-phosphate (R01529, EC 5.1.3.1). Catalysed by ribulose-phosphate 3-epimerase: rpe (BLA_1313).
L-Arabinose <=> L-Ribulose (R01761, EC 5.3.1.4). Catalysed by L-arabinose isomerase: araA (BLA_0058).
L-Ribulose 5-phosphate <=> D-Xylulose 5-phosphate (R05850, EC 5.1.3.4). Catalysed by L-ribulose-5-phosphate 4-epimerase: araD (BLA_0057).

Compounds on the reference map, across all species
Pyruvate; 2-Oxoglutarate; UDP-glucose; D-Glucose 1-phosphate; Glycerone phosphate; Glycerol; UDP-glucuronate; D-Xylose; D-Glucuronate; D-Ribulose 5-phosphate; 2-Dehydro-3-deoxy-D-gluconate; D-Arabinose; D-Xylulose 5-phosphate; L-Arabinose; Glycolaldehyde; D-Ribulose; D-Xylulose; L-Xylulose; D-Galacturonate; Xylitol; 2,5-Dioxopentanoate; Pectate; Ribitol; D-Lyxose; D-Xylonate; L-Ribulose; D-Mannonate; L-Arabitol; D-Tagaturonate; 3-Dehydro-L-gulonate; Pectin; CDP-ribitol; L-Gulonate; D-Altronate; D-Fructuronate; D-Ribitol 5-phosphate; L-Ribulose 5-phosphate; L-Lyxose; D-Arabitol; D-Xylonolactone; Digalacturonate; L-Glyceraldehyde; D-Xylono-1,4-lactone; beta-D-Glucuronoside; L-Xylulose 5-phosphate; 2-Dehydro-3-deoxy-D-xylonate; 5-Dehydro-4-deoxy-D-glucuronate; (4S)-4,6-Dihydroxy-2,5-dioxohexanoate; (4R,5S)-4,5,6-Trihydroxy-2,3-dioxohexanoate; D-Glucuronate 1-phosphate; L-Xylonate; L-Lyxonate; 4-(4-Deoxy-alpha-D-gluc-4-enuronosyl)-D-galacturonate; L-Xylulose 1-phosphate; 3-Dehydro-L-gulonate 6-phosphate; L-Galactonate; 2-Dehydro-3-deoxy-L-galactonate; D-Ribulose 1-phosphate; 4-Deoxy-L-threo-hex-4-enopyranuronate

Related pathways
Glycolysis / Gluconeogenesis; Citrate cycle (TCA cycle); Pentose phosphate pathway; Galactose metabolism; Ascorbate and aldarate metabolism; Starch and sucrose metabolism; Amino sugar and nucleotide sugar metabolism; Glycerolipid metabolism; Inositol phosphate metabolism; Riboflavin metabolism
